One subsystem of ModelinRefCondition_btn (SystemsBioinformatics/cbmpy), a genome-scale metabolic model of an organism or community that the file does not name: 14 reactions.
The model file names no subsystems; reactions are grouped by the subsystem or pathway that their identifiers have in BiGG, VMH, KEGG or MetaCyc, so a group may be only a fragment of its pathway.

1. 3-isopropylmalate dehydrogenase reversible, EC 1.1.1.85
   NAD+ + 3-Carboxy-2-hydroxy-4-methylpentanoate -> H+ + NADH + 3-Carboxy-4-methyl-2-oxopentanoate  (cytosol)

2. 2-Oxo-4-methyl-3-carboxypentanoate decarboxylation, EC 1.1.1.85
   H+ + 3-Carboxy-4-methyl-2-oxopentanoate -> CO2 + 4-Methyl-2-oxopentanoate  (cytosol)

3. leucine transaminase (irreversible), EC 2.6.1.42, 2.6.1.6, 2.6.1.67
   L-Glutamate + 4-Methyl-2-oxopentanoate -> 2-Oxoglutarate + L-Leucine  (cytosol)

4. valine transaminase, EC 2.6.1.42, 2.6.1.6
   2-Oxoglutarate + L-Valine <-> L-Glutamate + 3-Methyl-2-oxobutanoate  (cytosol)

5. 2-isopropylmalate synthase, EC 2.3.3.13
   H2O + Acetyl-CoA + 3-Methyl-2-oxobutanoate -> H+ + CoA + 3-Carboxy-3-hydroxy-4-methylpentanoate  (cytosol)

6. 2-isopropylmalate hydratase, EC 4.2.1.33
   H2O + 2-Isopropylmaleate <-> 3-Carboxy-3-hydroxy-4-methylpentanoate  (cytosol)

7. leucine transaminase, EC 2.6.1.42, 2.6.1.6, 2.6.1.67
   2-Oxoglutarate + L-Leucine <-> L-Glutamate + 4-Methyl-2-oxopentanoate  (cytosol)

8. isoleucine transaminase, EC 2.6.1.42
   2-Oxoglutarate + L-Isoleucine <-> L-Glutamate + (S)-3-Methyl-2-oxopentanoate  (cytosol)

9. Dihydroxy-acid dehydratase (2,3-dihydroxy-3-methylpentanoate), EC 4.2.1.9
   (R)-2,3-Dihydroxy-3-methylpentanoate -> H2O + (S)-3-Methyl-2-oxopentanoate  (cytosol)

10. acetolactate synthase, EC 2.2.1.6
   H+ + 2 Pyruvate -> CO2 + (S)-2-Acetolactate  (cytosol)

11. L-threonine deaminase, EC 4.3.1.19
   L-Threonine -> Ammonium + 2-Oxobutanoate  (cytosol)

12. 2-aceto-2-hydroxybutanoate synthase, EC 2.2.1.6
   H+ + Pyruvate + 2-Oxobutanoate -> CO2 + (S)-2-Aceto-2-hydroxybutanoate  (cytosol)

13. 3-isopropylmalate dehydratase, EC 4.2.1.33
   3-Carboxy-2-hydroxy-4-methylpentanoate <-> H2O + 2-Isopropylmaleate  (cytosol)

14. dihydroxy-acid dehydratase (2,3-dihydroxy-3-methylbutanoate), EC 4.2.1.9
   (R)-2,3-Dihydroxy-3-methylbutanoate -> H2O + 3-Methyl-2-oxobutanoate  (cytosol)

Subsystem: Valine, leucine, and isoleucine metabolism